Organism: Bacteroides sp. 1_1_30
Category: Metabolite Pathway / Metabolic
Propagated by homology from SMP0000845

Summary
D-allose can be used as source of carbon for E.coli. D-allose is imported into E.coli by D-allose ABC transporter without phosphorylation. Allose-6-phosphate isomerase and allulose-6-phosphate 3-epimerase catalyze the remaining reactions resulting in D-allulose 6 phosphate and Beta-D-fructofuranose 6-phosphate respectively. Once Beta D fructofuranose 6-phosphate is synthesized, it can be used in the glycolysis and pyruvatedehydrogenase pathway.

Pathway: D-Allulose Degradation (SMP0405048, PW416592)